# Vancomycin resistance - Candidatus Endolissoclinum faulkneri L5
KEGG pathway efk01502
Organism: Candidatus Endolissoclinum faulkneri L5 (Prokaryotes > Bacteria > Alphaproteobacteria > Endolissoclinum)
Genes are placed on KEGG's reference pathway by orthology. The organism may not use every step.
Class: Human Diseases > Drug resistance: antimicrobial

[Genes]
- ddl (P856_655): D-alanine--D-alanine ligase [K01921; EC 6.3.2.4]
- murF (P856_649): UDP-N-acetylmuramoyl-tripeptide--D-alanyl-D-alanine ligase [K01929; EC 6.3.2.10]
- mraY (P856_650): phospho-N-acetylmuramoyl-pentapeptide-transferas e [K01000; EC 2.7.8.13]
- murG (P856_652): undecaprenyldiphospho-muramoylpentapeptide beta-N-acetylglucosaminyltransferase [K02563; EC 2.4.1.227]
